One subsystem of Lactobacillus mucosae DSM 13345 (Tjmoutinho/Lactobacillus), a genome-scale metabolic model of Limosilactobacillus mucosae DSM 13345: 48 reactions and 38 genes.
The model file names no subsystems; reactions are grouped by the subsystem or pathway that their identifiers have in BiGG, VMH, KEGG or MetaCyc, so a group may be only a fragment of its pathway.

1. ATP:CMP phosphotransferase, EC 2.7.4.14, 2.7.4.25
   ATP + CMP + H+ ⇌ ADP + CDP  (cytosol)
   Genes: 1423771_._3_._peg_._1342

2. 2'-Deoxycytidine diphosphate:oxidized-thioredoxin 2'-oxidoreductase, EC 1.17.4.1
   CDP + trdrd → H2O + dCDP + trdox  (cytosol)
   Genes: 1423771_._3_._peg_._1205 and 1423771_._3_._peg_._46 and 1423771_._3_._peg_._47

3. ATP:dCDP phosphotransferase, EC 2.7.4.6
   ATP + dCDP ⇌ ADP + dCTP  (cytosol)
   Genes: 1423771_._3_._peg_._287

4. ATP:dCMP phosphotransferase, EC 2.7.4.14, 2.7.4.25
   ATP + H+ + dCMP ⇌ ADP + dCDP  (cytosol)
   Genes: 1423771_._3_._peg_._1342

5. NADPH:oxidized-thioredoxin oxidoreductase, EC 1.6.4.5, 1.8.1.9
   NADPH + H+ + trdox ⇌ NADP + trdrd  (cytosol)
   Genes: 1423771_._3_._peg_._108 or 1423771_._3_._peg_._791

6. 2'-Deoxyuridine 5'-triphosphate:oxydized-thioredoxin 2'-oxidoreductase, EC 1.17.4.2
   CTP + trdrd → H2O + dCTP + trdox  (cytosol)
   Genes: 1423771_._3_._peg_._473

7. 2'-Deoxyuridine 5'-triphosphate:oxydized-thioredoxin 2'-oxidoreductase, EC 1.17.4.2
   UTP + trdrd → H2O + dUTP + trdox  (cytosol)
   Genes: 1423771_._3_._peg_._473

8. ATP:dUDP phosphotransferase, EC 2.7.4.6
   ATP + dUDP ⇌ ADP + dUTP  (cytosol)
   Genes: 1423771_._3_._peg_._287

9. dUTP nucleotidohydrolase, EC 3.6.1.19, 3.6.1.23
   H2O + dUTP → PPi + 2 H+ + dUMP  (cytosol)
   Genes: 1423771_._3_._peg_._23 or 1423771_._3_._peg_._957

10. ATP:deoxyuridine 5'-phosphotransferase, EC 2.7.1.21
   ATP + Deoxyuridine ⇌ ADP + H+ + dUMP  (cytosol)
   Genes: 1423771_._3_._peg_._1486

11. ATP:dUMP phosphotransferase, EC 2.7.4.4, 2.7.4.9
   ATP + H+ + dUMP ⇌ ADP + dUDP  (cytosol)
   Genes: 1423771_._3_._peg_._672

12. 2'-Deoxyuridine 5'-monophosphate phosphohydrolase, EC 3.1.3.5
   H2O + dUMP → Phosphate + Deoxyuridine  (cytosol)
   Genes: 1423771_._3_._peg_._2005

13. deoxyuridine:orthophosphate 2-deoxy-D-ribosyltransferase, EC 2.4.2.1, 2.4.2.23, 2.4.2.3
   Phosphate + Deoxyuridine ⇌ Uracil + deoxyribose-1-phosphate  (cytosol)
   Genes: 1423771_._3_._peg_._1787 or 1423771_._3_._peg_._1786

14. uracil hydro-lyase (adding D-ribose 5-phosphate;pseudouridine-5'-phosphate-forming), EC 3.2.-.-, 4.2.1.70
   Uracil + ribose-5-phosphate → H2O + Pseudouridine 5'-phosphate  (cytosol)
   Genes: 1423771_._3_._peg_._1337 and 1423771_._3_._peg_._1362

15. UMP:diphosphate phospho-alpha-D-ribosyltransferase, EC 2.4.2.9
   Uracil + PRPP → PPi + H+ + UMP  (cytosol)
   Genes: (1423771_._3_._peg_._1355 or 1423771_._3_._peg_._1950) and 1423771_._3_._peg_._1490

16. Uridine 5'-monophosphate phosphohydrolase, EC 3.1.3.5
   H2O + UMP → Phosphate + Uridine  (cytosol)
   Genes: 1423771_._3_._peg_._2005

17. Uridine:phosphate alpha-D-ribosyltransferase, EC 2.4.2.2, 2.4.2.3
   Phosphate + Uridine ⇌ Uracil + Ribose 1-phosphate  (cytosol)
   Genes: 1423771_._3_._peg_._1786

18. Cytidine:orthophosphate alpha-D-ribosyltransferase, EC 2.4.2.2
   Phosphate + Cytidine ⇌ Cytosine + Ribose 1-phosphate  (cytosol)
   Genes: 1423771_._3_._peg_._1786

19. Cytosine aminohydrolase, EC 3.5.4.1
   H2O + H+ + Cytosine → NH3 + Uracil  (cytosol)
   Genes: 1423771_._3_._peg_._1311

20. GTP:uridine 5'-phosphotransferase, EC 2.7.1.48
   GTP + Uridine ⇌ GDP + H+ + UMP  (cytosol)
   Genes: 1423771_._3_._peg_._1827

21. ATP:UMP phosphotransferase, EC 2.7.4.14, 2.7.4.22, 2.7.4.4
   ATP + H+ + UMP ⇌ ADP + UDP  (cytosol)
   Genes: 1423771_._3_._peg_._1013 or 1423771_._3_._peg_._672

22. ATP:uridine 5'-phosphotransferase, EC 2.7.1.48
   ATP + Uridine ⇌ ADP + H+ + UMP  (cytosol)
   Genes: 1423771_._3_._peg_._1827

23. ITP:uridine 5'-phosphotransferase, EC 2.7.1.48
   ITP + Uridine ⇌ H+ + IDP + UMP  (cytosol)
   Genes: 1423771_._3_._peg_._1827

24. ITP:cytidine 5'-phosphotransferase, EC 2.7.1.48
   ITP + Cytidine ⇌ CMP + H+ + IDP  (cytosol)
   Genes: 1423771_._3_._peg_._1342

25. 5,10-Methylenetetrahydrofolate:dUMP C-methyltransferase, EC 2.1.1.45
   5-10-Methylenetetrahydrofolate + dUMP → dTMP + Dihydrofolate  (cytosol)
   Genes: 1423771_._3_._peg_._1350

26. Thymidylate 5'-phosphohydrolase, EC 3.1.3.35, 3.1.3.5
   H2O + dTMP → Phosphate + Thymidine  (cytosol)
   Genes: 1423771_._3_._peg_._2005

27. ATP:thymidine 5'-phosphotransferase, EC 2.7.1.21
   ATP + Thymidine ⇌ ADP + H+ + dTMP  (cytosol)
   Genes: 1423771_._3_._peg_._1486

28. ATP:dTMP phosphotransferase, EC 2.7.4.12, 2.7.4.13, 2.7.4.9
   ATP + H+ + dTMP ⇌ ADP + dTDP  (cytosol)
   Genes: 1423771_._3_._peg_._54

29. ATP:dTDP phosphotransferase, EC 2.7.4.6
   ATP + dTDP ⇌ ADP + TTP  (cytosol)
   Genes: 1423771_._3_._peg_._287

30. 2'-Deoxyuridine 5'-diphosphate:oxidized-thioredoxin 2'-oxidoreductase, EC 1.17.4.1
   UDP + trdrd → H2O + dUDP + trdox  (cytosol)
   Genes: 1423771_._3_._peg_._1205 and 1423771_._3_._peg_._46 and 1423771_._3_._peg_._47

31. ATP:CDP phosphotransferase, EC 2.7.4.6
   ATP + CDP ⇌ ADP + CTP  (cytosol)
   Genes: 1423771_._3_._peg_._287

32. UTP:ammonia ligase(ADP-forming), EC 6.3.4.2
   ATP + NH3 + UTP ⇌ ADP + Phosphate + CTP + 2 H+  (cytosol)
   Genes: 1423771_._3_._peg_._561 or 1423771_._3_._peg_._1963

33. 2'-Deoxycytidine 5'-monophosphate phosphohydrolase, EC 3.1.3.-, 3.1.3.5
   H2O + dCMP → Phosphate + Deoxycytidine  (cytosol)
   Genes: 1423771_._3_._peg_._2005

34. Deoxycytidine aminohydrolase, EC 3.5.4.14, 3.5.4.5
   H2O + H+ + Deoxycytidine → NH3 + Deoxyuridine  (cytosol)
   Genes: 1423771_._3_._peg_._1867

35. dCMP aminohydrolase, EC 3.5.4.12
   H2O + H+ + dCMP → NH3 + dUMP  (cytosol)
   Genes: 1423771_._3_._peg_._326

36. Orotidine-5'-phosphate:diphosphate phospho-alpha-D-ribosyl-transferase, EC 2.4.2.10
   PRPP + Orotate → PPi + H+ + Orotidylic acid  (cytosol)
   Genes: 1423771_._3_._peg_._1947 or 1423771_._3_._peg_._1070

37. orotidine-5'-phosphate carboxy-lyase (UMP-forming), EC 4.1.1.23
   H+ + Orotidylic acid → CO2 + UMP  (cytosol)
   Genes: 1423771_._3_._peg_._1948

38. (S)-Dihydroorotate amidohydrolase, EC 3.5.2.3
   H2O + S-Dihydroorotate ⇌ H+ + N-Carbamoyl-L-aspartate  (cytosol)
   Genes: 1423771_._3_._peg_._662

39. Cytidine-5'-monophosphate phosphohydrolase, EC 3.1.3.5, 3.1.3.91
   H2O + CMP → Phosphate + Cytidine  (cytosol)
   Genes: 1423771_._3_._peg_._2005

40. GTP:cytidine 5'-phosphotransferase, EC 2.7.1.-, 2.7.1.48
   GTP + Cytidine ⇌ GDP + CMP + H+  (cytosol)
   Genes: 1423771_._3_._peg_._1827

41. ATP:cytidine 5'-phosphotransferase, EC 2.7.1.-, 2.7.1.213, 2.7.1.48
   ATP + Cytidine ⇌ ADP + CMP + H+  (cytosol)
   Genes: 1423771_._3_._peg_._1827

42. UTP:cytidine 5'-phosphotransferase, EC 2.7.1.48
   UTP + Cytidine ⇌ UDP + CMP + H+  (cytosol)
   Genes: 1423771_._3_._peg_._1827

43. Cytidine aminohydrolase, EC 3.5.4.5
   H2O + H+ + Cytidine → NH3 + Uridine  (cytosol)
   Genes: 1423771_._3_._peg_._1867

44. 5-Methylcytosine aminohydrolase, EC 3.5.4.1
   H2O + H+ + 5-Methylcytosine → NH3 + Thymine  (cytosol)
   Genes: 1423771_._3_._peg_._1311

45. hydrogen-carbonate:L-glutamine amido-ligase (ADP-forming, carbamate-phosphorylating), EC 6.3.5.5
   H2O + 2 ATP + L-Glutamine + H2CO3 → 2 ADP + Phosphate + L-Glutamate + 2 H+ + Carbamoylphosphate  (cytosol)
   Genes: (1423771_._3_._peg_._1356 or 1423771_._3_._peg_._1363) and (1423771_._3_._peg_._1357 or 1423771_._3_._peg_._1364)

46. Carbamoyl-phosphate:L-aspartate carbamoyltransferase, EC 2.1.3.2
   L-Aspartate + Carbamoylphosphate → Phosphate + H+ + N-Carbamoyl-L-aspartate  (cytosol)
   Genes: 1423771_._3_._peg_._663

47. ATP:UDP phosphotransferase, EC 2.7.4.6
   ATP + UDP ⇌ ADP + UTP  (cytosol)
   Genes: 1423771_._3_._peg_._287

48. UTP:L-glutamine amido-ligase (ADP-forming), EC 6.3.4.2
   H2O + ATP + L-Glutamine + UTP → ADP + Phosphate + L-Glutamate + CTP + 2 H+  (cytosol)
   Genes: 1423771_._3_._peg_._561 or 1423771_._3_._peg_._1963

Genes: 1423771_._3_._peg_._1342, 1423771_._3_._peg_._287, 1423771_._3_._peg_._2005, 1423771_._3_._peg_._473, 1423771_._3_._peg_._1948, 1423771_._3_._peg_._1311, 1423771_._3_._peg_._326, 1423771_._3_._peg_._1947, 1423771_._3_._peg_._1070, 1423771_._3_._peg_._662, 1423771_._3_._peg_._1827, 1423771_._3_._peg_._1486, 1423771_._3_._peg_._1337, 1423771_._3_._peg_._1362, 1423771_._3_._peg_._1355, 1423771_._3_._peg_._1950, 1423771_._3_._peg_._1490, 1423771_._3_._peg_._561, 1423771_._3_._peg_._1963, 1423771_._3_._peg_._663, 1423771_._3_._peg_._1356, 1423771_._3_._peg_._1363, 1423771_._3_._peg_._1357, 1423771_._3_._peg_._1364, 1423771_._3_._peg_._1786, 1423771_._3_._peg_._672, 1423771_._3_._peg_._1867, 1423771_._3_._peg_._1205, 1423771_._3_._peg_._46, 1423771_._3_._peg_._47, 1423771_._3_._peg_._1013, 1423771_._3_._peg_._1787, 1423771_._3_._peg_._23, 1423771_._3_._peg_._957, 1423771_._3_._peg_._54, 1423771_._3_._peg_._108, 1423771_._3_._peg_._791, 1423771_._3_._peg_._1350

Subsystem: Pyrimidine metabolism